One subsystem of 1265.0 (lanl/friendlyNets), a genome-scale metabolic model of Ruminococcus flavefaciens: 11 reactions and 5 genes.
The model file names no subsystems; reactions are grouped by the subsystem or pathway that their identifiers have in BiGG, VMH, KEGG or MetaCyc, so a group may be only a fragment of its pathway.

1. L-Tyrosine:2-oxoglutarate aminotransferase, EC 2.6.1.1, 2.6.1.5, 2.6.1.57
   2-Oxoglutarate + L-Tyrosine <=> L-Glutamate + p-hydroxyphenylpyruvate  (cytosol)
   Genes: MCM1230442.1 or MCM1228926.1 or MCM1237584.1 or MCM1229975.1 or MCM1234916.1

2. chorismate pyruvate-lyase (4-hydroxybenzoate-forming), EC 4.1.3.40
   Chorismate => 4-Hydroxybenzoate + Pyruvate  (cytosol)

3. all-trans-octaprenyl-diphosphate:4-hydroxybenzoate 3-octaprenyltransferase, EC 2.5.1.-, 2.5.1.39
   4-Hydroxybenzoate + Farnesylfarnesylgeraniol => 3-Octaprenyl-4-hydroxybenzoate + PPi + H+  (cytosol)

4. Chorismate hydroxymutase, EC 5.4.4.2, 5.4.99.6
   Chorismate => Isochorismate  (cytosol)

5. 2-succinyl-5-enolpyruvyl-6-hydroxy-3-cyclohexene-1-carboxylate synthase, EC 2.2.1.9
   Isochorismate + 2-Oxoglutarate + H+ => CO2 + 2-Succinyl-5-enolpyruvyl-6-hydroxy-3-cyclohexene-1-carboxylate  (cytosol)

6. 2-succinyl-6-hydroxy-2,4-cyclohexadiene-1-carboxylate synthase, EC 4.2.99.20
   2-Succinyl-5-enolpyruvyl-6-hydroxy-3-cyclohexene-1-carboxylate => SHCHC + Pyruvate  (cytosol)

7. (1R,6R)-6-hydroxy-2-succinylcyclohexa-2,4-diene-1-carboxylate hydrolyase (2-succinylbenzoate-forming), EC 4.2.1.113
   SHCHC => H2O + Succinylbenzoate  (cytosol)

8. O-Succinylbenzoate:CoA ligase (AMP-forming), EC 6.2.1.26
   Succinylbenzoate + ATP + CoA => PPi + AMP + H+ + Succinylbenzoyl-CoA  (cytosol)

9. rxn03396, EC 1.14.13.-
   2-Octaprenyl-6-methoxyphenol + NADPH + O2 => H2O + NADP + H+ + 2-Octaprenyl-6-methoxy-1,4-benzoquinone  (cytosol)

10. rxn03397_c0, EC 2.1.1.201
   2-Octaprenyl-6-methoxy-1,4-benzoquinone + S-Adenosyl-L-methionine => 2-Octaprenyl-3-methyl-6-methoxy-1,4-benzoquinone + S-Adenosyl-homocysteine + H+  (cytosol)

11. 2-Octaprenyl-3-methyl-6-methoxy-1,4-benzoquinone ,NADPH2:oxygen oxidoreductase, EC 1.14.13.-
   NADPH + O2 + H+ + 2-Octaprenyl-3-methyl-6-methoxy-1,4-benzoquinone => 2-Octaprenyl-3-methyl-5-hydroxy-6-methoxy-1,4-benzoquinone + H2O + NADP  (cytosol)

Subsystem: Ubiquinone and other terpenoid-quinone biosynthesis